Nitrogen metabolism in an organism or community that the file does not name
Subsystem of model_carveme (pg42876/Project_DraftModels), a genome-scale metabolic model of an organism or community that the file does not name. It holds 11 reactions and 6 genes.
The model file names no subsystems; reactions are grouped by the subsystem or pathway that their identifiers have in BiGG, VMH, KEGG or MetaCyc, so a group may be only a fragment of its pathway.

- Agmatine + H2O => N-Carbamoylputrescine + Ammonium in the cytosol. Agmatine deaminase (EC 3.5.3.12), no gene assigned.
- N-Carbamoylputrescine + 2 H2O + H+ => Bicarbonate + Ammonium + Putrescine in the cytosol. N-carbamoylputrescine amidohydrolase, encoded by tr_K2R2A3_K2R2A3_METFP.
- Allantoin + H2O => Allantoate + H+ in the cytosol. Allantoinase (EC 3.5.2.5), encoded by tr_K2Q9H6_K2Q9H6_METFP.
- H+ + Nicotinamide adenine dinucleotide - reduced + 2 Nitric oxide => H2O + Nitrous oxide + Nicotinamide adenine dinucleotide in the cytosol. NADH:flavorubredoxin oxidoreductase (EC 1.7.1.14), encoded by tr_K2R4C2_K2R4C2_METFP.
- H+ + Nitrous oxide + Nicotinamide adenine dinucleotide - reduced => H2O + Nitrogen + Nicotinamide adenine dinucleotide in the cytosol. Nitrous oxide reductase (nadh) (EC 1.7.99.6), encoded by tr_K2RTI3_K2RTI3_METFP.
- H+ + Nicotinamide adenine dinucleotide - reduced + Nitrate => H2O + Nicotinamide adenine dinucleotide + Nitrite in the cytosol. Nitrate reductase (NADH) (EC 1.7.1.1, 1.7.1.2), encoded by tr_K2RUJ5_K2RUJ5_METFP.
- 5 H+ + 3 Nicotinamide adenine dinucleotide phosphate - reduced + Nitrite => 2 H2O + 3 Nicotinamide adenine dinucleotide phosphate + Ammonium in the cytosol. Nitrite Reductase (NADPH) (EC 1.7.1.4), encoded by tr_K2RQC8_K2RQC8_METFP.
- Nitrate [periplasm] + Ubiquinol-8 [cytosol] => H2O [periplasm] + Nitrite [periplasm] + Ubiquinone-8 [cytosol]. Nitrate reductase (Ubiquinol-8), no gene assigned.
- 2 H+ [periplasm] + Nitrite [periplasm] + 3 Ubiquinol-8 [cytosol] => 2 H2O [periplasm] + Ammonium [periplasm] + 3 Ubiquinone-8 [cytosol]. Nitrite Reductase (Ubiquinole-8, periplasm), no gene assigned.
- 2 H+ [periplasm] + 3 Menaquinol 8 [cytosol] + Nitrite [periplasm] => 2 H2O [periplasm] + 3 Menaquinone 8 [cytosol] + Ammonium [periplasm]. Nitrite Reductase (Menaquinole-8, periplasm), no gene assigned.
- H2O + 2 H+ + (-)-Ureidoglycolate => CO2 + Glyoxylate + 2 Ammonium in the cytosol. Ureidoglycolate hydrolase (EC 3.5.1.116, 3.5.3.19), no gene assigned.

Genes: tr_K2Q9H6_K2Q9H6_METFP, tr_K2R2A3_K2R2A3_METFP, tr_K2RTI3_K2RTI3_METFP, tr_K2R4C2_K2R4C2_METFP, tr_K2RUJ5_K2RUJ5_METFP, tr_K2RQC8_K2RQC8_METFP